Pathway: Nucleotide metabolism - Bizionia sp. M204
KEGG pathway bia01232
Organism: Bizionia sp. M204 (Prokaryotes > Bacteria > Bacteroidota > Bizionia)
Genes are placed on KEGG's reference pathway by orthology. The organism may not use every step.
Class: Pathway map

## Deoxyribonucleotide biosynthesis, ADP/GDP/CDP/UDP => dATP/dGTP/dCTP/dUTP (module M00053, complete in this genome)
1. ADP => dADP. dADP + Thioredoxin disulfide + H2O <=> Thioredoxin + ADP (R02017, EC 1.17.4.1). Catalysed by ribonucleoside-diphosphate reductase alpha chain: GMA17_01555, GMA17_14510; ribonucleoside-diphosphate reductase beta chain: GMA17_14505.
2. dADP <=> dATP. ATP + dADP <=> ADP + dATP (R01137, EC 2.7.4.6). Catalysed by nucleoside-diphosphate kinase: GMA17_07705.
3. New starting compound: GDP => dGDP. dGDP + Thioredoxin disulfide + H2O <=> GDP + Thioredoxin (R02019, EC 1.17.4.1). Catalysed by ribonucleoside-diphosphate reductase alpha chain: GMA17_01555, GMA17_14510; ribonucleoside-diphosphate reductase beta chain: GMA17_14505.
4. dGDP <=> dGTP. ATP + dGDP <=> ADP + dGTP (R01857, EC 2.7.4.6). Catalysed by nucleoside-diphosphate kinase: GMA17_07705.
5. New starting compound: CDP => dCDP. dCDP + Thioredoxin disulfide + H2O <=> Thioredoxin + CDP (R02024, EC 1.17.4.1). Catalysed by ribonucleoside-diphosphate reductase alpha chain: GMA17_01555, GMA17_14510; ribonucleoside-diphosphate reductase beta chain: GMA17_14505.
6. dCDP <=> dCTP. ATP + dCDP <=> ADP + dCTP (R02326, EC 2.7.4.6). Catalysed by nucleoside-diphosphate kinase: GMA17_07705.
7. New starting compound: UDP <=> dUDP. dUDP + Thioredoxin disulfide + H2O <=> Thioredoxin + UDP (R02018, EC 1.17.4.1). Catalysed by ribonucleoside-diphosphate reductase alpha chain: GMA17_01555, GMA17_14510; ribonucleoside-diphosphate reductase beta chain: GMA17_14505.
8. dUDP <=> dUTP. ATP + dUDP <=> ADP + dUTP (R02331, EC 2.7.4.6). Catalysed by nucleoside-diphosphate kinase: GMA17_07705.

## Guanine ribonucleotide biosynthesis, IMP => GDP,GTP (module M00050, complete in this genome)
1. IMP => Xanthosine 5'-phosphate. IMP + NAD+ + H2O <=> Xanthosine 5'-phosphate + NADH + H+ (R01130, EC 1.1.1.205). Catalysed by IMP dehydrogenase: guaB (GMA17_07785).
2. Xanthosine 5'-phosphate => GMP. ATP + Xanthosine 5'-phosphate + Ammonia <=> AMP + Diphosphate + GMP (R01230, EC 6.3.5.2). Catalysed by GMP synthase (glutamine-hydrolysing): guaA (GMA17_08340). Alternatively: ATP + Xanthosine 5'-phosphate + L-Glutamine + H2O <=> AMP + Diphosphate + GMP + L-Glutamate (R01231, EC 6.3.5.2). Catalysed by GMP synthase (glutamine-hydrolysing): guaA.
3. GMP <=> GDP. ATP + GMP <=> ADP + GDP (R00332, EC 2.7.4.8). Catalysed by guanylate kinase: GMA17_12150.
4. GDP <=> GTP. ATP + GDP <=> ADP + GTP (R00330, EC 2.7.4.6). Catalysed by nucleoside-diphosphate kinase: GMA17_07705.

## Pyrimidine ribonucleotide biosynthesis, UMP => UDP/UTP,CDP/CTP (module M00052, complete in this genome)
1. UMP <=> UDP. ATP + UMP <=> ADP + UDP (R00158, EC 2.7.4.22). Catalysed by uridylate kinase: GMA17_14730.
2. UDP <=> UTP. ATP + UDP <=> ADP + UTP (R00156, EC 2.7.4.6). Catalysed by nucleoside-diphosphate kinase: GMA17_07705.
3. UTP => CTP. ATP + UTP + Ammonia <=> ADP + Orthophosphate + CTP (R00571, EC 6.3.4.2). Catalysed by CTP synthase: GMA17_08320. Alternatively: ATP + UTP + L-Glutamine + H2O <=> ADP + Orthophosphate + CTP + L-Glutamate (R00573, EC 6.3.4.2). Catalysed by CTP synthase: GMA17_08320.
4. CTP <=> CDP. ATP + CDP <=> ADP + CTP (R00570, EC 2.7.4.6). Catalysed by nucleoside-diphosphate kinase: GMA17_07705.

## Adenine ribonucleotide biosynthesis, IMP => ADP,ATP (module M00049, complete in this genome)
1. IMP => N6-(1,2-Dicarboxyethyl)-AMP. GTP + IMP + L-Aspartate <=> GDP + Orthophosphate + N6-(1,2-Dicarboxyethyl)-AMP (R01135, EC 6.3.4.4). Catalysed by adenylosuccinate synthase: GMA17_02020.
2. N6-(1,2-Dicarboxyethyl)-AMP => AMP. N6-(1,2-Dicarboxyethyl)-AMP <=> Fumarate + AMP (R01083, EC 4.3.2.2). Catalysed by adenylosuccinate lyase: purB (GMA17_06835).
3. AMP <=> ADP. ATP + AMP <=> 2 ADP (R00127, EC 2.7.4.3). Catalysed by adenylate kinase: GMA17_09610.
4. ADP <=> ATP. ATP + NDP <=> ADP + Nucleoside triphosphate (R00331, EC 2.7.4.6). Catalysed by nucleoside-diphosphate kinase: GMA17_07705.

## Guanine ribonucleotide degradation, GMP => Urate (module M00959, complete in this genome)
1. GMP => Guanosine. GMP + H2O <=> Guanosine + Orthophosphate (R01227, EC 3.1.3.5). Catalysed by 5'-nucleotidase: GMA17_02400; 5'/3'-nucleotidase: surE (GMA17_10460).
2. Guanosine <=> Guanine. Guanosine + Orthophosphate <=> Guanine + alpha-D-Ribose 1-phosphate (R02147, EC 2.4.2.1). Catalysed by purine-nucleoside phosphorylase: GMA17_10640; purine-nucleoside phosphorylase: deoD (GMA17_02555).
3. Guanine => Xanthine. Guanine + H2O <=> Xanthine + Ammonia (R01676, EC 3.5.4.3). Catalysed by guanine deaminase: GMA17_04635.
4. Xanthine => Urate. Xanthine + NAD+ + H2O <=> Urate + NADH + H+ (R02103, EC 1.17.1.4). Catalysed by xanthine dehydrogenase small subunit: GMA17_04640; xanthine dehydrogenase large subunit: GMA17_04645.

## Pyrimidine deoxyribonucleotide biosynthesis, UDP => dTTP (module M00938, partly present)
1. UDP <=> dUDP. Reaction R02018 (GMA17_01555, GMA17_14510, GMA17_14505), as in step 7 of module M00053.
2. dUDP <=> dUTP. Reaction R02331 (GMA17_07705), as in step 8 of module M00053.
3. dUTP => dUMP. dUTP + H2O <=> dUMP + Diphosphate (R02100, EC 3.6.1.23). Catalysed by dUTP diphosphatase: GMA17_12620.
4. dUMP => dTMP. dUMP + 5,10-Methylenetetrahydrofolate <=> Dihydrofolate + dTMP (R02101, EC 2.1.1.45). Catalysed by thymidylate synthase: GMA17_00060.
5. dTMP => dTDP. Reaction R02094. No gene is listed for this step.
6. dTDP <=> dTTP. ATP + dTDP <=> ADP + dTTP (R02093, EC 2.7.4.6). Catalysed by nucleoside-diphosphate kinase: GMA17_07705.

## Adenine ribonucleotide degradation, AMP => Urate (module M00958, partly present)
1. AMP => IMP. Reaction R00181. No gene is listed for this step.
2. IMP => Inosine. IMP + H2O <=> Inosine + Orthophosphate (R01126, EC 3.1.3.5). Catalysed by 5'-nucleotidase: GMA17_02400; 5'/3'-nucleotidase: surE.
3. From the substrate of step 1: AMP => Adenosine. AMP + H2O <=> Adenosine + Orthophosphate (R00183, EC 3.1.3.5). Catalysed by 5'-nucleotidase: GMA17_02400; 5'/3'-nucleotidase: surE.
4. Adenosine => Inosine. Reaction R01560. No gene is listed for this step.
5. Inosine <=> Hypoxanthine. Inosine + Orthophosphate <=> Hypoxanthine + alpha-D-Ribose 1-phosphate (R01863, EC 2.4.2.1). Catalysed by purine-nucleoside phosphorylase: GMA17_10640; purine-nucleoside phosphorylase: deoD.
6. Hypoxanthine => Xanthine. Hypoxanthine + NAD+ + H2O <=> Xanthine + NADH + H+ (R01768, EC 1.17.1.4). Catalysed by xanthine dehydrogenase small subunit: GMA17_04640; xanthine dehydrogenase large subunit: GMA17_04645.
7. Xanthine => Urate. Reaction R02103 (GMA17_04640, GMA17_04645), as in step 4 of module M00959.

## Further reactions
* Adenine => Hypoxanthine. Adenine + H2O <=> Hypoxanthine + Ammonia (R01244, EC 3.5.4.2). Catalysed by adenine deaminase: ade (GMA17_05460).
* GMP => IMP. IMP + Ammonia + NADP+ <=> GMP + NADPH + H+ (R01134, EC 1.7.1.7). Catalysed by GMP reductase: GMA17_04005.
* dGTP => Deoxyguanosine. dGTP + H2O <=> Deoxyguanosine + Triphosphate (R01856, EC 3.1.5.1). Catalysed by dGTPase: GMA17_14530.
* dGMP => Deoxyguanosine. dGMP + H2O <=> Deoxyguanosine + Orthophosphate (R01968, EC 3.1.3.5). Catalysed by 5'-nucleotidase: GMA17_02400; 5'/3'-nucleotidase: surE.
* Deoxyguanosine <=> Guanine. Deoxyguanosine + Orthophosphate <=> Guanine + 2-Deoxy-D-ribose 1-phosphate (R01969, EC 2.4.2.1). Catalysed by purine-nucleoside phosphorylase: GMA17_10640; purine-nucleoside phosphorylase: deoD.
* dGMP <=> dGDP. ATP + dGMP <=> ADP + dGDP (R02090, EC 2.7.4.8). Catalysed by guanylate kinase: GMA17_12150.
* Uracil => UMP. UMP + Diphosphate <=> Uracil + 5-Phospho-alpha-D-ribose 1-diphosphate (R00966, EC 2.4.2.9). Catalysed by uracil phosphoribosyltransferase: GMA17_12720; pyrimidine operon attenuation protein / uracil phosphoribosyltransferase: GMA17_02110, pyrR (GMA17_03505).
* UMP => Uridine. UMP + H2O <=> Uridine + Orthophosphate (R00963, EC 3.1.3.5). Catalysed by 5'-nucleotidase: GMA17_02400; 5'/3'-nucleotidase: surE.
* Uridine => UMP. ATP + Uridine <=> ADP + UMP (R00964, EC 2.7.1.48). Catalysed by uridine kinase: GMA17_07555.
* Uridine => UMP. GTP + Uridine <=> GDP + UMP (R00968, EC 2.7.1.48). Catalysed by uridine kinase: GMA17_07555.
* Uridine <=> Uracil. Uridine + Orthophosphate <=> Uracil + alpha-D-Ribose 1-phosphate (R01876, EC 2.4.2.3). Catalysed by uridine phosphorylase: GMA17_04955.
* CMP => Cytidine. CMP + H2O <=> Cytidine + Orthophosphate (R00511, EC 3.1.3.5). Catalysed by 5'-nucleotidase: GMA17_02400; 5'/3'-nucleotidase: surE.
* Cytidine => CMP. ATP + Cytidine <=> ADP + CMP (R00513, EC 2.7.1.48). Catalysed by uridine kinase: GMA17_07555.
* CMP <=> CDP. ATP + CMP <=> ADP + CDP (R00512, EC 2.7.4.25). Catalysed by CMP/dCMP kinase: GMA17_03495.
* Cytidine => CMP. GTP + Cytidine <=> GDP + CMP (R00517, EC 2.7.1.48). Catalysed by uridine kinase: GMA17_07555.
* Cytidine => Uridine. Cytidine + H2O <=> Uridine + Ammonia (R01878, EC 3.5.4.5). Catalysed by cytidine deaminase: cdd (GMA17_01115).
* dCMP => dUMP. dCMP + H2O <=> dUMP + Ammonia (R01663, EC 3.5.4.12). Catalysed by dCMP deaminase: GMA17_14455.
* dUMP => Deoxyuridine. dUMP + H2O <=> Deoxyuridine + Orthophosphate (R02102, EC 3.1.3.5). Catalysed by 5'-nucleotidase: GMA17_02400; 5'/3'-nucleotidase: surE.
* Deoxyuridine => dUMP. ATP + Deoxyuridine <=> ADP + dUMP (R02099, EC 2.7.1.21). Catalysed by thymidine kinase: GMA17_13355.
* dCMP => Deoxycytidine. dCMP + H2O <=> Deoxycytidine + Orthophosphate (R01664, EC 3.1.3.5). Catalysed by 5'-nucleotidase: GMA17_02400; 5'/3'-nucleotidase: surE.
* Deoxycytidine => dCMP. ATP + Deoxycytidine <=> ADP + dCMP (R01666, EC 2.7.1.74). Catalysed by deoxyadenosine/deoxycytidine kinase: GMA17_00110.
* dCMP <=> dCDP. ATP + dCMP <=> ADP + dCDP (R01665, EC 2.7.4.25). Catalysed by CMP/dCMP kinase: GMA17_03495.
* Deoxycytidine => Deoxyuridine. Deoxycytidine + H2O <=> Deoxyuridine + Ammonia (R02485, EC 3.5.4.5). Catalysed by cytidine deaminase: cdd.
* dTMP => Thymidine. dTMP + H2O <=> Thymidine + Orthophosphate (R01569, EC 3.1.3.5). Catalysed by 5'-nucleotidase: GMA17_02400; 5'/3'-nucleotidase: surE.
* Thymidine => dTMP. ATP + Thymidine <=> ADP + dTMP (R01567, EC 2.7.1.21). Catalysed by thymidine kinase: GMA17_13355.
* dTTP => dTMP. dTTP + H2O <=> dTMP + Diphosphate (R11323, EC 3.6.1.-). Catalysed by nucleoside triphosphate pyrophosphatase: maf (GMA17_06245).
* Adenosine <=> Adenine. Adenosine + Orthophosphate <=> Adenine + alpha-D-Ribose 1-phosphate (R01561, EC 2.4.2.1). Catalysed by purine-nucleoside phosphorylase: GMA17_10640; purine-nucleoside phosphorylase: deoD.
* Xanthosine 5'-phosphate => Xanthosine. Xanthosine 5'-phosphate + H2O <=> Xanthosine + Orthophosphate (R02719, EC 3.1.3.5). Catalysed by 5'-nucleotidase: GMA17_02400; 5'/3'-nucleotidase: surE.
* Xanthosine <=> Xanthine. Xanthosine + Orthophosphate <=> Xanthine + alpha-D-Ribose 1-phosphate (R02297, EC 2.4.2.1). Catalysed by purine-nucleoside phosphorylase: GMA17_10640; purine-nucleoside phosphorylase: deoD.
* UTP => UMP. UTP + H2O <=> UMP + Diphosphate (R00662, EC 3.6.1.-). Catalysed by nucleoside triphosphate pyrophosphatase: maf.
* CTP => CMP. CTP + H2O <=> CMP + Diphosphate (R00515, EC 3.6.1.-). Catalysed by nucleoside triphosphate pyrophosphatase: maf.
* XTP => Xanthosine 5'-phosphate. XTP + H2O <=> Xanthosine 5'-phosphate + Diphosphate (R02720, EC 3.6.1.66). Catalysed by XTP/dITP diphosphohydrolase: GMA17_06710.
* dIDP <=> dITP. ATP + dIDP <=> ADP + dITP (R03530, EC 2.7.4.6). Catalysed by nucleoside-diphosphate kinase: GMA17_07705.
* dITP => 2'-Deoxyinosine 5'-phosphate. dITP + H2O <=> 2'-Deoxyinosine 5'-phosphate + Diphosphate (R03531, EC 3.6.1.66). Catalysed by XTP/dITP diphosphohydrolase: GMA17_06710.
* 2'-Deoxyinosine 5'-phosphate => Deoxyinosine. 2'-Deoxyinosine 5'-phosphate + H2O <=> Deoxyinosine + Orthophosphate (R12958, EC 3.1.3.5). Catalysed by 5'-nucleotidase: GMA17_02400; 5'/3'-nucleotidase: surE.
* Deoxyinosine <=> Hypoxanthine. Deoxyinosine + Orthophosphate <=> Hypoxanthine + 2-Deoxy-D-ribose 1-phosphate (R02748, EC 2.4.2.1). Catalysed by purine-nucleoside phosphorylase: GMA17_10640; purine-nucleoside phosphorylase: deoD.
* IDP <=> ITP. ATP + IDP <=> ADP + ITP (R00722, EC 2.7.4.6). Catalysed by nucleoside-diphosphate kinase: GMA17_07705.
* dAMP <=> dADP. ATP + dAMP <=> ADP + dADP (R01547, EC 2.7.4.3). Catalysed by adenylate kinase: GMA17_09610.
* dAMP => Deoxyadenosine. dAMP + H2O <=> Deoxyadenosine + Orthophosphate (R02088, EC 3.1.3.5). Catalysed by 5'-nucleotidase: GMA17_02400; 5'/3'-nucleotidase: surE.
* Deoxyadenosine => dAMP. ATP + Deoxyadenosine <=> ADP + dAMP (R02089, EC 2.7.1.76). Catalysed by deoxyadenosine/deoxycytidine kinase: GMA17_00110.
* Deoxyadenosine <=> Adenine. Deoxyadenosine + Orthophosphate <=> Adenine + 2-Deoxy-D-ribose 1-phosphate (R02557, EC 2.4.2.1). Catalysed by purine-nucleoside phosphorylase: GMA17_10640; purine-nucleoside phosphorylase: deoD.

## Modules complete in this genome
* Adenine ribonucleotide biosynthesis, IMP => ADP,ATP (M00049)
* Guanine ribonucleotide biosynthesis, IMP => GDP,GTP (M00050)
* Pyrimidine ribonucleotide biosynthesis, UMP => UDP/UTP,CDP/CTP (M00052)
* Deoxyribonucleotide biosynthesis, ADP/GDP/CDP/UDP => dATP/dGTP/dCTP/dUTP (M00053)
* Guanine ribonucleotide degradation, GMP => Urate (M00959)
